2702.462 (emmamglass/bacterialvaginosis_interactions): Aminobenzoate degradation
Organism: Gardnerella vaginalis
3 reactions and 2 genes.
The model file names no subsystems; reactions are grouped by the subsystem or pathway that their identifiers have in BiGG, VMH, KEGG or MetaCyc, so a group may be only a fragment of its pathway.
The model names genes by KEGG entries, such as lagg:B0E33_10030. These are probably homologs, not this organism's own genes.

1. nitrosobenzene:NADP+ oxidoreductase (rxn31962_c), EC 1.7.1.-
   Nitrobenzol + NADPH + H+ ⇌ Nitrosobenzene + H2O + NADP  (cytosol)
   Genes: ag:AAK26512

2. hydroxylaminobenzene:NADP+ oxidoreductase (rxn32220_c), EC 1.7.1.-
   NADPH + H+ + Nitrosobenzene ⇌ N-Hydroxyarylamine + NADP  (cytosol)
   Genes: ag:AAK26512

3. Acylamide aminohydrolase (rxn03869_c), EC 3.5.1.4
   Benzamide + H2O → Benzoate + NH3  (cytosol)
   Genes: lagg:B0E33_10030